Stanieria-Cyanosphaera (paromita98/RECONSTRUCTION-OF-GENOME-SCALE-METABOLIC-MODEL): peptidoglycan recycling II
Organism: Stanieria cyanosphaera
14 reactions.

1. chitobiose N-acetylglucosaminohydrolase, EC 3.2.1.52, 3.2.1.29, 3.2.1.30
   H2O + Chitobiose => 2 N-Acetyl-D-glucosamine  (cytosol)

2. beta-D-Galactosyl-1,4-beta-D-glucosylceramide N-acetylhexosaminohydrolase, EC 3.2.1.52, 3.2.1.29, 3.2.1.30
   H2O + GA2 => N-Acetyl-D-chondrosamine + LacCer  (cytosol)

3. N-Acetylmuramoyl-Ala amidohydrolase, EC 3.5.1.28, 3.4.19.10
   H2O + N-Acetylmuramoyl-Ala <=> L-Alanine + N-Acetyl-D-muramoate  (cytosol)

4. Trihexosylceramide N-acetylhexosaminohydrolase, EC 3.2.1.52, 3.2.1.29, 3.2.1.30
   H2O + Globoside => N-Acetyl-D-chondrosamine + Trihexosylceramide  (cytosol)

5. N-Acetyl-D-galactosaminyl-(N-acetylneuraminyl)-D-galactosyl-D- glucosylceramide N-acetylhexosaminohydrolase, EC 3.2.1.52, 3.2.1.29, 3.2.1.30
   H2O + GM2 => N-Acetyl-D-chondrosamine + GM3  (cytosol)

6. murein L,D-carboxypeptidase (murein5px4p) (periplasm), EC 3.4.17.13
   H2O + two disacharide linked murein units, pentapeptide crosslinked tetrapeptide (A2pm->D-ala) (middle of chain) <=> Ala-Ala + two disacharide linked murein units, tripeptide crosslinked tetrapeptide (A2pm->D-ala) (middle of chain)  (cytosol)

7. murein L,D-carboxypeptidase (murein5p5p) (periplasm), EC 3.4.17.13
   H2O + two linked disacharide pentapeptide murein units (uncrosslinked, middle of chain) <=> Ala-Ala + two linked disacharide pentapeptide and tripeptide murein units (uncrosslinked, middle of chain)  (cytosol)

8. murein L,D-carboxypeptidase (murein4p4p) (periplasm), EC 3.4.17.13
   H2O + two linked disacharide tetrapeptide murein units (uncrosslinked, middle of chain) <=> D-Alanine + two linked disacharide tetrapeptide and tripeptide murein units (uncrosslinked, middle of chain)  (cytosol)

9. murein L,D-carboxypeptidase (murein4p3p) (periplasm), EC 3.4.17.13
   H2O + two linked disacharide tetrapeptide and tripeptide murein units (uncrosslinked, middle of chain) <=> D-Alanine + two linked disacharide tripeptide murein units (uncrosslinked, middle of chain)  (cytosol)

10. murein L,D-carboxypeptidase (murein5px3p) (periplasm), EC 3.4.17.13
   H2O + two disacharide linked murein units, pentapeptide corsslinked tripeptide (A2pm->A2pm) (middle of chain) => Ala-Ala + two disacharide linked murein units, tripeptide crosslinked tripeptide (A2pm->A2pm) (middle of chain)  (cytosol)

11. chitobiose N-acetylglucosaminohydrolase, EC 3.2.1.52, 3.2.1.29, 3.2.1.30
   H2O + Chitobiose => 2 N-Acetyl-beta-D-glucosamine  (cytosol)

12. beta-D-Galactosyl-1,4-beta-D-glucosylceramide N-acetylhexosaminohydrolase, EC 3.2.1.52, 3.2.1.29, 3.2.1.30
   H2O + GA2 => LacCer + N-Acetyl-beta-D-galactosamine  (cytosol)

13. Trihexosylceramide N-acetylhexosaminohydrolase, EC 3.2.1.52, 3.2.1.29, 3.2.1.30
   H2O + Globoside => Trihexosylceramide + N-Acetyl-beta-D-galactosamine  (cytosol)

14. N-Acetyl-D-galactosaminyl-(N-acetylneuraminyl)-D-galactosyl-D- glucosylceramide N-acetylhexosaminohydrolase, EC 3.2.1.52, 3.2.1.29, 3.2.1.30
   H2O + GM2 => GM3 + N-Acetyl-beta-D-galactosamine  (cytosol)